Model Exported from COBRA Toolbox (emilpaulitz/PCM): MetaCyc:neoxanthin biosynthesis
Organism: an organism or community that the file does not name
6 reactions and 2 genes.

- Violaxanthin + 0.447731 prot_standard -> neoxanthin in the chloroplast. violaxanthin-neoxanthin isomerase (epoxide-opening) (EC 5.3.99.9), no gene assigned.
- neoxanthin + 0.447731 prot_standard -> Violaxanthin in the chloroplast. violaxanthin-neoxanthin isomerase (epoxide-opening) (reversible) (EC 5.3.99.9), no gene assigned.
- neoxanthin + 8.12931 prot_G01021 -> 9'-cis-Neoxanthin in the chloroplast. rxn04758 (EC 1.14.15.24), encoded by ATShahdara_4G32620.
- 9'-cis-Neoxanthin + 8.12931 prot_G01021 -> neoxanthin in the chloroplast. R06949 (reversible) (EC 1.14.15.24), encoded by ATShahdara_4G32620.
- neoxanthin + 0.413343 prot_G01237 -> 9'-cis-Neoxanthin in the chloroplast. rxn04758 (EC 1.14.15.24), encoded by ATShahdara_5G51410.
- 9'-cis-Neoxanthin + 0.413343 prot_G01237 -> neoxanthin in the chloroplast. R06949 (reversible) (EC 1.14.15.24), encoded by ATShahdara_5G51410.

Genes: ATShahdara_4G32620, ATShahdara_5G51410